Peptidoglycan biosynthesis in Rickettsia felis Marseille-URRWFXCal2
Subsystem of KBase model GCF_000012145.1, a genome-scale metabolic model of Rickettsia felis Marseille-URRWFXCal2. It holds 5 reactions and 2 genes.
The model file names no subsystems; reactions are grouped by the subsystem or pathway that their identifiers have in BiGG, VMH, KEGG or MetaCyc, so a group may be only a fragment of its pathway.

1. Undecaprenyl-diphosphate phosphohydrolase, EC 3.6.1.27
   H2O + Bactoprenyl diphosphate → Phosphate + 2 H+ + Undecaprenylphosphate  (cytosol)
   KEGG R05627

2. UDPMurAc(oyl-L-Ala-D-gamma-Glu-L-Lys-D-Ala-D-Ala):undecaprenyl-phosphate phospho-N-acetylmuramoyl-pentapeptide-transferase, EC 2.7.8.13
   Undecaprenylphosphate + UDPMurAc(oyl-L-Ala-D-gamma-Glu-L-Lys-D-Ala-D-Ala) ⇌ UMP + MurAc(oyl-L-Ala-D-gamma-Glu-L-Lys-D-Ala-D-Ala)-diphospho- undecaprenol  (cytosol)
   Genes: RF_RS02015
   KEGG R05629

3. UDP-N-acetylmuramoyl-L-alanyl-gamma-D-glutamyl-meso-2,6-diaminopimeloyl-D-alanyl-D-alanine:undecaprenyl-phosphate phospho-N-acetylmuramoyl-pentapeptide-transferase, EC 2.7.8.13
   Undecaprenylphosphate + UDP-N-acetylmuramoyl-L-alanyl-D-glutamyl-6-carboxy-L-lysyl-D-alanyl- D-alanine ⇌ UMP + Undecaprenyl-diphospho-N-acetylmuramoyl-L-alanyl-D-glutamyl-meso-2-6-diaminopimeloyl-D-alanyl-D-alanine  (cytosol)
   Genes: RF_RS02015
   KEGG R05630

4. UDP-N-acetyl-D-glucosamine:undecaprenyl-diphospho-N-acetylmuramoyl-L-alanyl-gamma-D-glutamyl-meso-2,6-diaminopimeloyl-D-alanyl-D-alanine 4-beta-N-acetylglucosaminlytransferase, EC 2.4.1.227
   UDP-N-acetylglucosamine + Undecaprenyl-diphospho-N-acetylmuramoyl-L-alanyl-D-glutamyl-meso-2-6-diaminopimeloyl-D-alanyl-D-alanine ⇌ UDP + Undecaprenyl-diphospho-N-acetylmuramoyl--N-acetylglucosamine-L-ala-D-glu-meso-2-6-diaminopimeloyl-D-ala-D-ala  (cytosol)
   Genes: RF_RS03410
   KEGG R05032

5. UDP-N-acetyl-D-glucosamine:N-acetyl-alpha-D-muramyl(oyl-L-Ala-gamma-D-Glu-L-Lys-D-Ala-D-Ala)-diphosphoundecaprenol 4-beta-N-acetylglucosaminlytransferase, EC 2.4.1.227
   UDP-N-acetylglucosamine + MurAc(oyl-L-Ala-D-gamma-Glu-L-Lys-D-Ala-D-Ala)-diphospho- undecaprenol ⇌ UDP + Undecaprenyl-diphospho-N-acetylmuramoyl-(N-acetylglucosamine)-L-alanyl-gamma-D-glutamyl-L-lysyl-D-alanyl-D-alanine  (cytosol)
   Genes: RF_RS03410
   KEGG R05662

Genes: RF_RS03410, RF_RS02015